A KEGG organism pathway
Organism: Bacillus anthracis Sterne (Prokaryotes > Bacteria > Bacilli > Bacillus)
Projected from a reference pathway through KEGG orthologs, so not all of it need apply to this organism.

Reactions
- Succinate + Quinone => Fumarate + Hydroquinone. Quinone + Succinate <=> Hydroquinone + Fumarate (R02164, EC 1.3.5.1). Catalysed by succinate dehydrogenase flavoprotein subunit: BAS4413; succinate dehydrogenase iron-sulfur subunit: BAS4412; succinate dehydrogenase cytochrome b subunit: BAS4414.
- Ubiquinone + NADH + H+ => Ubiquinol + NAD+. Ubiquinone + NADH + H+ + 4 H+ <=> Ubiquinol + NAD+ + 4 H+ (R11945, EC 7.1.1.2). Catalysed by NADH-quinone oxidoreductase subunit A: BAS5150; NADH-quinone oxidoreductase subunit B: BAS5149; NADH-quinone oxidoreductase subunit C: BAS5148; NADH-quinone oxidoreductase subunit D: BAS5147; NADH-quinone oxidoreductase subunit H: BAS5146; NADH-quinone oxidoreductase subunit I: BAS5145; NADH-quinone oxidoreductase subunit J: BAS5144; NADH-quinone oxidoreductase subunit K: BAS5143; NADH-quinone oxidoreductase subunit L: BAS5142; NADH-quinone oxidoreductase subunit M: BAS5141; NADH-quinone oxidoreductase subunit N: BAS5140.

Other genes on the map
- BAS1432: menaquinol-cytochrome c reductase, iron-sulfur subunit [K03886; EC 7.1.1.8]
- BAS1433: menaquinol-cytochrome c reductase, cytochrome b subunit [K03887; EC 7.1.1.8]
- BAS1434: menaquinol-cytochrome c reductase, cytochrome b/c subunit [K03888; EC 7.1.1.8]
- BAS3857: protoheme IX farnesyltransferase [K02257; EC 2.5.1.141]
- BAS3853: cytochrome c oxidase, subunit IVB [K02277; EC 7.1.1.9]
- BAS3854: cytochrome c oxidase, subunit III [K02276; EC 7.1.1.9]
- BAS3855: cytochrome c oxidase, subunit I [K02274; EC 7.1.1.9]
- BAS3856: cytochrome c oxidase, subunit II [K02275; EC 7.1.1.9]
- BAS3858: cytochrome aa3 controlling protein [K02259; EC 1.17.99.9]
- BAS0666: quinol oxidase, subunit IV [K02829; EC 7.1.1.5]
- BAS0667: quinol oxidase, subunit III [K02828; EC 7.1.1.5]
- BAS0668: quinol oxidase, subunit I [K02827; EC 7.1.1.5]
- BAS0669: quinol oxidase, subunit II [K02826; EC 7.1.1.5]
- BAS4690: cytochrome d ubiquinol oxidase, subunit I [K00425; EC 7.1.1.7]
- BAS5073: cytochrome d ubiquinol oxidase, subunit I [K00425; EC 7.1.1.7]
- BAS1803: cytochrome d ubiquinol oxidase, subunit I [K00425; EC 7.1.1.7]
- BAS4691: cytochrome d ubiquinol oxidase, subunit II [K00426; EC 7.1.1.7]
- BAS5074: cytochrome d ubiquinol oxidase, subunit II, putative [K00426; EC 7.1.1.7]
- BAS1804: cytochrome d ubiquinol oxidase, subunit II [K00426; EC 7.1.1.7]
- BAS3889: cytochrome d ubiquinol oxidase, subunit II-related protein [K00426; EC 7.1.1.7]
- BAS5157: ATP synthase F1, alpha subunit [K02111; EC 7.1.2.2, 7.2.2.1]
- BAS5155: ATP synthase F1, beta subunit [K02112; EC 7.1.2.2, 7.2.2.1]
- BAS5156: ATP synthase F1, gamma subunit [K02115]
- BAS5158: ATP synthase F1, delta subunit [K02113]
- BAS5154: ATP synthase F1, epsilon subunit [K02114]
- BAS5161: ATP synthase F0, A subunit [K02108]
- BAS5159: ATP synthase F0, B subunit [K02109]
- BAS5160: ATP synthase F0, C subunit [K02110]
- BAS2635: inorganic pyrophosphatase, manganese-dependent [K15986; EC 3.6.1.1]
- BAS5010: hydrolase, haloacid dehalogenase-like family [K06019; EC 3.6.1.1]
- BAS3903: polyphosphate kinase [K00937; EC 2.7.4.1]

Name of this pathway: Oxidative phosphorylation - Bacillus anthracis Sterne
KEGG pathway bat00190
Class: Metabolism > Energy metabolism

Modules complete in this genome
- Cytochrome bc1 complex respiratory unit (M00151)
- Cytochrome c oxidase, prokaryotes (M00155)
- Cytochrome aa3-600 menaquinol oxidase (M00416)
- F-type ATPase, prokaryotes and chloroplasts (M00157)
